ML_bin_13_pep (JianfengLiu1/Biohydrogen_GEMs_iMeta): Citric Acid Cycle
Organism: an organism or community that the file does not name
5 reactions and 8 genes.
The model file names no subsystems; reactions are grouped by the subsystem or pathway that their identifiers have in BiGG, VMH, KEGG or MetaCyc, so a group may be only a fragment of its pathway.

1. Aconitate hydratase (ACONT), EC 4.2.1.3
   Citrate ⇌ Isocitrate  (cytosol)
   Genes: ML_bin_13_GM001993 and ML_bin_13_GM001994
   Rhea 10336, 10337; KEGG R01324; MetaNetX MNXR95384

2. Isocitrate dehydrogenase (NADP) (ICDHyr), EC 1.1.1.42
   Isocitrate + Nicotinamide adenine dinucleotide phosphate ⇌ 2-Oxoglutarate + CO2 + Nicotinamide adenine dinucleotide phosphate - reduced  (cytosol)
   Genes: ML_bin_13_GM001870
   Rhea 19629, 19630; KEGG R00267; MetaNetX MNXR100781

3. 2-Oxogluterate dehydrogenase (AKGDH), EC 1.2.1.52, 1.2.4.2, 1.8.1.4, 2.3.1.61
   2-Oxoglutarate + Coenzyme A + Nicotinamide adenine dinucleotide → CO2 + Nicotinamide adenine dinucleotide - reduced + Succinyl-CoA  (cytosol)
   Genes: ML_bin_13_GM000950
   Rhea 27786, 27787; KEGG R08549; MetaNetX MNXR95655

4. Fumarase (FUM), EC 4.2.1.2
   Fumarate + H2O ⇌ L-Malate  (cytosol)
   Genes: ML_bin_13_GM000834 or (ML_bin_13_GM000834 and ML_bin_13_GM000835)
   Rhea 12460, 12461; KEGG R01082; MetaNetX MNXR99705

5. Malate dehydrogenase (MDH), EC 1.1.1.299, 1.1.1.37
   L-Malate + Nicotinamide adenine dinucleotide ⇌ H+ + Nicotinamide adenine dinucleotide - reduced + Oxaloacetate  (cytosol)
   Genes: ML_bin_13_GM000293 or ML_bin_13_GM001654
   Rhea 21432, 21433; KEGG R00342; MetaNetX MNXR101439